Cardiolipin Biosynthesis CL(16:0/18:1(9Z)/18:3(6Z,9Z,12Z)/20:5(5Z,8Z,11Z,14Z,17Z)) (SMP0083669, PW084687)

Organism: Caenorhabditis elegans
Category: Metabolic

Description:
Cardiolipin (CL) is an important component of the inner mitochondrial membrane where it constitutes about 20% of the total lipid composition. It is essential for the optimal function of numerous enzymes that are involved in mitochondrial energy metabolism (Wikipedia). Cardiolipin biosynthesis occurs mainly in the mitochondria, but there also exists an alternative synthesis route for CDP-diacylglycerol that takes place in the endoplasmic reticulum. This second route may supplement this pathway. All membrane-localized enzymes are coloured dark green in the image. First, dihydroxyacetone phosphate (or glycerone phosphate) from glycolysis is used by the cytosolic enzyme glycerol-3-phosphate dehydrogenase [NAD(+)] to synthesize sn-glycerol 3-phosphate. Second, the mitochondrial outer membrane enzyme glycerol-3-phosphate acyltransferase esterifies an acyl-group to the sn-1 position of sn-glycerol 3-phosphate to form 1-acyl-sn-glycerol 3-phosphate (lysophosphatidic acid or LPA). Third, the enzyme 1-acyl-sn-glycerol-3-phosphate acyltransferase converts LPA into phosphatidic acid (PA or 1,2-diacyl-sn-glycerol 3-phosphate) by esterifying an acyl-group to the sn-2 position of the glycerol backbone. PA is then transferred to the inner mitochondrial membrane to continue cardiolipin synthesis. Fourth, magnesium-dependent phosphatidate cytidylyltransferase catalyzes the conversion of PA into CDP-diacylglycerol. Fifth, CDP-diacylglycerol--glycerol-3-phosphate 3-phosphatidyltransferase synthesizes phosphatidylglycerophosphate (PGP). Sixth, phosphatidylglycerophosphatase and protein-tyrosine phosphatase dephosphorylates PGP to form phosphatidylglycerol (PG). Last, cardiolipin synthase catalyzes the synthesis of cardiolipin by transferring a phosphatidyl group from a second CDP-diacylglycerol to PG.

Reactions and transport:
1. NADH + Dihydroxyacetone phosphate + Hydrogen Ion => NAD + Glycerol 3-phosphate; enzyme: Glycerol-3-phosphate dehydrogenase [NAD(+)], cytoplasmic (gpdh-2)
2. Palmityl-CoA + Glycerol 3-phosphate => Coenzyme A + LPA(16:0/0:0); enzyme: Probable glycerol-3-phosphate acyltransferase, mitochondrial (acl-6)
3. Oleoyl-CoA + LPA(16:0/0:0) => Coenzyme A + PA(16:0/18:1(9Z)); enzyme: Putative 1-acyl-sn-glycerol-3-phosphate acyltransferase acl-1 (acl-1)
4. Transport: PA(16:0/18:1(9Z)) [Mitochondrial Outer Membrane] => PA(16:0/18:1(9Z)) [Mitochondrial Inner Membrane]
5. PA(16:0/18:1(9Z)) + Cytidine triphosphate => CDP-DG(16:0/18:1(9Z)) + Pyrophosphate; enzyme: Phosphatidate cytidylyltransferase (cdgs-1); EC 2.7.7.41
6. CDP-DG(16:0/18:1(9Z)) + Glycerol 3-phosphate => Cytidine monophosphate + PGP(16:0/18:1(9Z)); enzyme: CDP-diacylglycerol--glycerol-3-phosphate 3-phosphatidyltransferase (pgs-1); EC 2.7.8.5
7. Water + PGP(16:0/18:1(9Z)) => PG(16:0/18:1(9Z)) + Phosphate; enzyme: Uncharacterized protein (F13D11.3)
8. CDP-DG(18:3(6Z,9Z,12Z)/20:5(5Z,8Z,11Z,14Z,17Z)) + PG(16:0/18:1(9Z)) => Cytidine monophosphate + CL(16:0/18:1(9Z)/18:3(6Z,9Z,12Z)/20:5(5Z,8Z,11Z,14Z,17Z)); enzyme: Probable cardiolipin synthase (CMP-forming) (crls-1)

Linked pathways:
Glycolysis via Dihydroxyacetone phosphate

Proteins:
Probable glycerol-3-phosphate dehydrogenase 2 (gpdh-2, P34517); Probable cardiolipin synthase (CMP-forming) (crls-1, O01916); Uncharacterized protein (F13D11.3, Q19388); CDP-diacylglycerol--glycerol-3-phosphate 3-phosphatidyltransferase (pgs-1, Q9BL79); Phosphatidate cytidylyltransferase (cdgs-1, P53439); Putative 1-acyl-sn-glycerol-3-phosphate acyltransferase acl-1 (acl-1, Q93841); Probable glycerol-3-phosphate acyltransferase, mitochondrial (acl-6, Q22949)

Metabolites:
CDP-DG(16:0/18:1(9Z)); CDP-DG(18:3(6Z,9Z,12Z)/20:5(5Z,8Z,11Z,14Z,17Z)); CL(16:0/18:1(9Z)/18:3(6Z,9Z,12Z)/20:5(5Z,8Z,11Z,14Z,17Z)); Coenzyme A; Cytidine monophosphate; Cytidine triphosphate; Dihydroxyacetone phosphate; Glycerol 3-phosphate; Hydrogen Ion; LPA(16:0/0:0); NAD; NADH; Oleoyl-CoA; PA(16:0/18:1(9Z)); PG(16:0/18:1(9Z)); PGP(16:0/18:1(9Z)); Palmityl-CoA; Phosphate; Pyrophosphate; Water